One subsystem of Leaf405 (apachecolab/GEM-Generation-Pipeline), a genome-scale metabolic model of an organism or community that the file does not name: 16 reactions and 17 genes.

1. Acetyl-CoA C-acetyltransferase, EC 2.3.1.9
   2 Acetyl-CoA ⇌ Acetoacetyl-CoA + CoA  (cytosol)
   Genes: WP_055986915.1 or WP_055987252.1 or WP_055988530.1

2. 3 hydroxyacyl CoA dehydrogenase  acetoacetyl CoA, EC 1.1.1.35
   Acetoacetyl-CoA + H+ + NADH ⇌ S 3 Hydroxybutyryl CoA + NAD+  (cytosol)
   Genes: WP_055986919.1 or WP_185113782.1

3. Anthranilate synthase, EC 4.1.3.27
   Chorismate + L-Glutamine → Anthranilate + L-Glutamate + H+ + Pyruvate  (cytosol)
   Genes: WP_055981509.1 or WP_055981512.1 or (WP_055981509.1 and WP_055981512.1)

4. Anthranilate phosphoribosyltransferase, EC 2.4.2.18
   Anthranilate + 5-Phospho-alpha-D-ribose 1-diphosphate → Diphosphate + N-(5-Phospho-D-ribosyl)anthranilate  (cytosol)
   Genes: WP_055981506.1 or WP_055981509.1 or WP_055981512.1

5. Phosphoribosylanthranilate isomerase (irreversible), EC 5.3.1.24
   N-(5-Phospho-D-ribosyl)anthranilate → 1-(2-Carboxyphenylamino)-1-deoxy-D-ribulose 5-phosphate  (cytosol)
   Genes: WP_055981500.1

6. Indole-3-glycerol-phosphate synthase, EC 4.1.1.48
   1-(2-Carboxyphenylamino)-1-deoxy-D-ribulose 5-phosphate + H+ → C'-(3-Indolyl)-glycerol 3-phosphate + CO_2 + H_2O  (cytosol)
   Genes: WP_055981503.1

7. Tryptophan synthase (indoleglycerol phosphate), EC 4.2.1.20
   C'-(3-Indolyl)-glycerol 3-phosphate + L-Serine → Glyceraldehyde 3-phosphate + H_2O + L-Tryptophan  (cytosol)
   Genes: WP_055981493.1 or WP_055981496.1 or (WP_055981493.1 and WP_055981496.1)

8. Aldehyde dehydrogenase (indole-3-acetaldehyde, NAD), EC 1.2.1.3
   H_2O + Indole 3 acetaldehyde + NAD+ → 2 H+ + Indole 3 acetate + NADH  (cytosol)
   Genes: WP_055987322.1 or WP_055988101.1

9. Tryptophan transaminase, EC 2.6.1.27
   2-Oxoglutarate + L-Tryptophan ⇌ L-Glutamate + Indolepyruvate  (cytosol)
   Genes: WP_055986193.1

10. Tryptophan synthase (indoleglycerol phosphate), EC 4.1.2.8, 4.2.1.20
   C'-(3-Indolyl)-glycerol 3-phosphate → Glyceraldehyde 3-phosphate + Indole  (cytosol)
   Genes: WP_055981496.1

11. Tryptophan synthase (indole), EC 4.2.1.122, 4.2.1.20
   Indole + L-Serine → H_2O + L-Tryptophan  (cytosol)
   Genes: WP_055981496.1

12. Anthranilate synthase 2, EC 4.1.3.27
   Chorismate + Ammonium → Anthranilate + H_2O + H+ + Pyruvate  (cytosol)
   Genes: WP_055981509.1 and WP_055981512.1

13. Glutaryl-CoA dehydrogenase (citosol), EC 1.3.8.6, 1.3.99.7
   FAD + Glutaryl-CoA mitochondria + H+ → Crotonoyl-CoA + CO_2 + FADH2  (cytosol)
   Genes: WP_055978799.1

14. 3-hydroxyacyl-CoA dehydrogenase (acetoacetyl-CoA), EC 1.1.1.35
   (S)-3-Hydroxybutanoyl-CoA + NAD+ → Acetoacetyl-CoA + H+ + NADH  (cytosol)
   Genes: WP_185113782.1

15. 3-hydroxyacyl-CoA dehydrogenase (3-oxooctadecanoyl-CoA), peroxisomal, EC 1.1.1.35
   3-Oxooctadecanoyl-CoA + H+ + NADH ⇌ (S)-3-Hydroxyoctadecanoyl-CoA + NAD+  (cytosol)
   Genes: WP_185113782.1

16. 3-hydroxyacyl-CoA dehydrogenase (3-oxooctadecanoyl-CoA), EC 1.1.1.35
   (S)-3-Hydroxyoctadecanoyl-CoA + NAD+ → 3-Oxooctadecanoyl-CoA + H+ + NADH  (cytosol)
   Genes: WP_082504887.1

Genes: WP_055986915.1, WP_055987252.1, WP_055988530.1, WP_055987322.1, WP_055988101.1, WP_055981506.1, WP_055981509.1, WP_055981512.1, WP_055978799.1, WP_055986919.1, WP_185113782.1, WP_082504887.1, WP_055981503.1, WP_055981500.1, WP_055981493.1, WP_055981496.1, WP_055986193.1

Subsystem: Tryptophan metabolism